One subsystem of AGORA2 Enterococcus faecalis B2864, a genome-scale metabolic model of Enterococcus faecalis B2864, version 2.01: 11 reactions and 1 gene.

1. Cobinamide adenyltransferase, EC 2.5.1.17
   ATP + Cobinamide + H+ <=> Adenosyl cobinamide + triphosphate(5-)  (cytosol)

2. Adenosyl cobinamide kinase, EC 2.7.1.156
   Adenosyl cobinamide + ATP => Adenosyl cobinamide phosphate + ADP + H+  (cytosol)

3. Adenosyl cobinamide phosphate guanyltransferase, EC 2.7.1.156
   Adenosyl cobinamide phosphate + GTP + H+ => Adenosine-GDP-cobinamide + Diphosphate  (cytosol)

4. Adenosylcobalamin 5-phosphate synthase, EC 3.1.3.73
   Adenosine-GDP-cobinamide + N1-(alpha-D-ribosyl)-5,6-dimethylbenzimidazole => Adenosylcobalamin + GMP + H+  (cytosol)

5. Oxygen Independent coproporphyrinogen-III oxidase, EC 1.3.99.22
   2 S-Adenosyl-L-methionine + Coproporphyrinogen III => 2 CO2 + 2 5-Deoxyadenosine + 2 L-methionine + Protoporphyrinogen IX  (cytosol)

6. protoporphyrinogen oxidase (anaerobic), EC 1.3.3.4
   3 Fumarate + Protoporphyrinogen IX => Protoporphyrin + 3 Succinate  (cytosol)

7. cob(I)yrinic acid a,c-diamide adenosyltransferase, EC 2.5.1.17
   ATP + Cob(I)yrinate a,c diamide + H+ => Adenosyl cobyrinate diamide + triphosphate(5-)  (cytosol)
   Genes: 1157392.3.1576_31.peg

8. alpha-ribazole 5-phosphate phosphatase, EC 3.1.3.-
   N1-(5-Phospho-alpha-D-ribosyl)-5,6-dimethylbenzimidazole + H2O => phosphate + N1-(alpha-D-ribosyl)-5,6-dimethylbenzimidazole  (cytosol)

9. uroporphyrinogen methyltransferase, EC 2.1.1.107
   2 S-Adenosyl-L-methionine + Uroporphyrinogen III => 2 S-Adenosyl-L-homocysteine + dihydrosirohydrochlorin + H+  (cytosol)

10. sirohydrochlorin dehydrogenase (NAD), EC 1.3.1.76, 2.1.1.107
   dihydrosirohydrochlorin + NAD+ => H+ + NADH + sirohydrochlorin  (cytosol)

11. sirohydrochlorin ferrochelatase, EC 2.1.1.107, 1.3.1.76, 4.99.1.4
   Fe2+ + sirohydrochlorin => 3 H+ + Siroheme  (cytosol)

Subsystem: Vitamin B12 metabolism